Peptidoglycan biosynthesis in Oscillibacter sp. 57_20
Subsystem of 1897011.0 (lanl/friendlyNets), a genome-scale metabolic model of Oscillibacter sp. 57_20. It holds 7 reactions and 5 genes.
The model file names no subsystems; reactions are grouped by the subsystem or pathway that their identifiers have in BiGG, VMH, KEGG or MetaCyc, so a group may be only a fragment of its pathway.

- Ala-Ala + UDP-N-acetylmuramoyl-L-alanyl-gamma-D-glutamyl-L-lysine + ATP => ADP + Phosphate + H+ + UDPMurAc(oyl-L-Ala-D-gamma-Glu-L-Lys-D-Ala-D-Ala) in the cytosol. UDP-N-acetylmuramoyl-L-alanyl-D-glutamyl-L-lysine:alanyl-D-alanine (EC 6.3.2.10), encoded by OLA41099.1.
- Undecaprenylphosphate + UDPMurAc(oyl-L-Ala-D-gamma-Glu-L-Lys-D-Ala-D-Ala) <=> MurAc(oyl-L-Ala-D-gamma-Glu-L-Lys-D-Ala-D-Ala)-diphospho- undecaprenol + UMP in the cytosol. UDPMurAc(oyl-L-Ala-D-gamma-Glu-L-Lys-D-Ala-D-Ala):undecaprenyl-phosphate phospho-N-acetylmuramoyl-pentapeptide-transferase (EC 2.7.8.13), encoded by OLA40859.1.
- UDP-N-acetylmuramoyl-L-alanyl-D-glutamyl-6-carboxy-L-lysyl-D-alanyl- D-alanine + Undecaprenylphosphate <=> UMP + Undecaprenyl-diphospho-N-acetylmuramoyl-L-alanyl-D-glutamyl-meso-2-6-diaminopimeloyl-D-alanyl-D-alanine in the cytosol. UDP-N-acetylmuramoyl-L-alanyl-gamma-D-glutamyl-meso-2,6-diaminopimeloyl-D-alanyl-D-alanine:undecaprenyl-phosphate phospho-N-acetylmuramoyl-pentapeptide-transferase (EC 2.7.8.13), encoded by OLA40859.1.
- UDP-N-acetylglucosamine + Undecaprenyl-diphospho-N-acetylmuramoyl-L-alanyl-D-glutamyl-meso-2-6-diaminopimeloyl-D-alanyl-D-alanine <=> UDP + Undecaprenyl-diphospho-N-acetylmuramoyl--N-acetylglucosamine-L-ala-D-glu-meso-2-6-diaminopimeloyl-D-ala-D-ala in the cytosol. UDP-N-acetyl-D-glucosamine:undecaprenyl-diphospho-N-acetylmuramoyl-L-alanyl-gamma-D-glutamyl-meso-2,6-diaminopimeloyl-D-alanyl-D-alanine 4-beta-N-acetylglucosaminlytransferase (EC 2.4.1.227), encoded by OLA40860.1.
- UDP-N-acetylglucosamine + MurAc(oyl-L-Ala-D-gamma-Glu-L-Lys-D-Ala-D-Ala)-diphospho- undecaprenol <=> UDP + Undecaprenyl-diphospho-N-acetylmuramoyl-(N-acetylglucosamine)-L-alanyl-gamma-D-glutamyl-L-lysyl-D-alanyl-D-alanine in the cytosol. UDP-N-acetyl-D-glucosamine:N-acetyl-alpha-D-muramyl(oyl-L-Ala-gamma-D-Glu-L-Lys-D-Ala-D-Ala)-diphosphoundecaprenol 4-beta-N-acetylglucosaminlytransferase (EC 2.4.1.227), encoded by OLA40860.1.
- Undecaprenyl-diphospho-N-acetylmuramoyl-(N-acetylglucosamine)-L-alanyl-gamma-D-glutamyl-L-lysyl-D-alanyl-D-alanine + ATP + NH3 => Undecaprenyl-diphospho-N-acetylmuramoyl-(N-acetylglucosamine)-L-alanyl-D-isoglutaminyl-L-lysyl-D-alanyl-D-alanine + ADP + Phosphate + H+ in the cytosol. Undecaprenyl-diphospho-N-acetylmuramoyl-(N-acetylglucosamine)-L-alanyl-gamma-D-glutamyl-L-lysyl-D-alanyl-D-alanine:ammonia ligase (ADP-forming) (EC 6.3.5.-), encoded by OLA42606.1.
- H2O + Bactoprenyl diphosphate => Phosphate + 2 H+ + Undecaprenylphosphate in the cytosol. Undecaprenyl-diphosphate phosphohydrolase (EC 3.6.1.27), encoded by OLA41974.1.